De Novo Triacylglycerol Biosynthesis TG(18:3(9Z,12Z,15Z)/22:0/22:5(7Z,10Z,13Z,16Z,19Z)) (SMP0091245, PW092265)

Organism: Rattus norvegicus
Category: Metabolite Pathway / Metabolic
Propagated by homology from SMP0025655

Summary
A triglyceride (TG, triacylglycerol, TAG, or triacylglyceride) is an ester derived from glycerol and three fatty acids. Triglycerides are the main constituents of body fat in humans and other animals, as well as vegetable fat. They are also present in the blood to enable the bidirectional transference of adipose fat and blood glucose from the liver, and are a major component of human skin oils (Wikipedia). De novo biosynthesis of triglycerides is also known as the phosphatidic acid pathway, and it is mainly associated with the liver and adipose tissue. All membrane-localized enzymes are coloured dark green in the image. First, dihydroxyacetone phosphate (or glycerone phosphate) from glycolysis is used by the cytosolic enzyme glycerol-3-phosphate dehydrogenase [NAD(+)] to synthesize sn-glycerol 3-phosphate. Second, the mitochondrial outer membrane enzyme glycerol-3-phosphate acyltransferase esterifies an acyl-group to the sn-1 position of sn-glycerol 3-phosphate to form 1-acyl-sn-glycerol 3-phosphate (lysophosphatidic acid or LPA). The next three steps are localized to the endoplasmic reticulum membrane. The enzyme 1-acyl-sn-glycerol-3-phosphate acyltransferase converts LPA into phosphatidic acid (1,2-diacyl-sn-glycerol 3-phosphate) by esterifying an acyl-group to the sn-2 position of the glycerol backbone. Next, magnesium-dependent phosphatidate phosphatase catalyzes the conversion of phosphatidic acid into diacylglycerol. Last, the enzyme diacylglycerol O-acyltransferase synthesizes triacylglycerol from diacylglycerol and a fatty acyl-CoA.

Proteins
Glycerol-3-phosphate dehydrogenase [NAD(+)] (Gpd1l, D3ZAP9); Glycerol-3-phosphate acyltransferase 2, mitochondrial (Gpat2, D3ZI76); 1-acylglycerol-3-phosphate O-acyltransferase 1; Lipin 2; Diacylglycerol O-acyltransferase 1 (Dgat1, Q9ERM3)

Metabolites
Clupanodonoyl-CoA; Coenzyme A; DG(18:3(9Z,12Z,15Z)/22:0/0:0); Dihydroxyacetone phosphate; Docosanoyl-CoA; Glycerol 3-phosphate; Hydrogen Ion; LPA(18:3(9Z,12Z,15Z)/0:0); NAD; NADH; PA(18:3(9Z,12Z,15Z)/22:0); Phosphate; TG(18:3(9Z,12Z,15Z)/22:0/22:5(7Z,10Z,13Z,16Z,19Z)); Water; alpha-Linolenoyl-CoA

Reactions
1. NADH + Dihydroxyacetone phosphate + Hydrogen Ion => NAD + Glycerol 3-phosphate; catalysed by Glycerol-3-phosphate dehydrogenase [NAD(+)], cytoplasmic (Gpd1l)
2. alpha-Linolenoyl-CoA + Glycerol 3-phosphate => Coenzyme A + LPA(18:3(9Z,12Z,15Z)/0:0); catalysed by Glycerol-3-phosphate acyltransferase 2, mitochondrial (Gpat2)
3. Transport: LPA(18:3(9Z,12Z,15Z)/0:0) [Mitochondrial Outer Membrane] => LPA(18:3(9Z,12Z,15Z)/0:0) [Endoplasmic Reticulum Membrane]
4. Docosanoyl-CoA + LPA(18:3(9Z,12Z,15Z)/0:0) => Coenzyme A + PA(18:3(9Z,12Z,15Z)/22:0); catalysed by 1-acylglycerol-3-phosphate O-acyltransferase 1
5. Water + PA(18:3(9Z,12Z,15Z)/22:0) => DG(18:3(9Z,12Z,15Z)/22:0/0:0) + Phosphate; catalysed by Lipin 2
6. Clupanodonoyl-CoA + DG(18:3(9Z,12Z,15Z)/22:0/0:0) => Coenzyme A + TG(18:3(9Z,12Z,15Z)/22:0/22:5(7Z,10Z,13Z,16Z,19Z)); catalysed by Diacylglycerol O-acyltransferase (Dgat1)

Linked pathways
Glycolysis via Dihydroxyacetone phosphate

References
PMID 15057822, PMID 22673903